One subsystem of Model Exported from COBRA Toolbox (ashi198/FBA_analysis), a genome-scale metabolic model of an organism or community that the file does not name: 6 reactions and 6 genes.

reaction | equation | compartment | EC | gene rule | PMID
8-amino-7-oxononanoate synthase | L-alanine + H+ + Pimeloyl-CoA ⇌ 8-Amino-7-oxononanoate + CO2 + CoA | cytoplasm | 2.3.1.47 | 1A01.fsa_assembly.RAST.CDS.3896 | -
adenosylmethionine-8-amino-7-oxononanoate transaminase | 8-Amino-7-oxononanoate + S-Adenosyl-L-methionine ⇌ S-Adenosyl-4-methylthio-2-oxobutanoate + 7,8-Diaminononanoate | cytoplasm | 2.6.1.62 | 1A01.fsa_assembly.RAST.CDS.3894 | -
dethiobiotin synthase | ATP + CO2 + 7,8-Diaminononanoate → ADP + Dethiobiotin + 3 H+ + phosphate | cytoplasm | 6.3.3.3 | 1A01.fsa_assembly.RAST.CDS.3898 | -
biotin-[acetyl-CoA-carboxylase] ligase, irreversible | Biotinyl-5-AMP + Diphosphate → ATP + Biotin + H+ | cytoplasm | - | 1A01.fsa_assembly.RAST.CDS.2274 | -
Holocarboxylase Synthestase (Biotin Protein Ligase) | Apocarboxylase (Lys residue) + Biotinyl-5-AMP → AMP + Holocarboxylase (biotin covalent bound to Lys residue of apoC) + H+ | cytoplasm | - | 1A01.fsa_assembly.RAST.CDS.2274 | -
biotin-carboxyl-carrier-protein:carbon-dioxide ligase (ADP-forming) | Holocarboxylase (biotin covalent bound to Lys residue of apoC) + ATP + Bicarbonate → ADP + Carboxybiotin-carboxyl-carrier protein + H+ + phosphate | cytoplasm | - | 1A01.fsa_assembly.RAST.CDS.2301 and 1A01.fsa_assembly.RAST.CDS.2300 and 1A01.fsa_assembly.RAST.CDS.2274 | -

Subsystem: Biotin metabolism